Selenocompound metabolism in Helicobacter pylori
Subsystem of 210.8698 (emmamglass/Bacterial_Pathogens_GENRE_Database), a genome-scale metabolic model of Helicobacter pylori. It holds 8 reactions and 15 genes.
The model file names no subsystems; reactions are grouped by the subsystem or pathway that their identifiers have in BiGG, VMH, KEGG or MetaCyc, so a group may be only a fragment of its pathway.
Identifiers like hpv:HPV225_1186 are KEGG genes, often of other species, which seem to stand in for this genome's matching genes.

1. Hydrogen selenide:NADP+ oxidoreductase, EC 1.8.1.-, 1.8.1.9
   Selenite + 3 NADPH + 4 H+ <-> Selenide + 3 H2O + 3 NADP  (cytosol)
   Genes: hpv:HPV225_1186 or hpz:HPKB_0521 or mhad:B586_16720 or tsh:Tsac_0928

2. CHLREDRAFT_179884 aminotransferase-like protein [SP:A8JGE3_CHLRE], EC 4.4.1.16
   Selenocysteine + AH2 <-> L-Alanine + Selenide + A  (cytosol)
   Genes: dap:Dacet_2085

3. methaneselenol:NADP+ oxidoreductase, EC 1.8.1.9
   Methylselenic acid + 2 NADPH + 3 H+ <-> Methaneselenol + 2 H2O + 2 NADP  (cytosol)
   Genes: hpv:HPV225_1186 or hpz:HPKB_0521 or mhad:B586_16720 or tsh:Tsac_0928

4. ATP:selenate adenylyltransferase, EC 2.7.7.4
   Selenate + ATP <-> PPi + Adenylylselenate  (cytosol)
   Genes: brk:CWS35_01960 or ccoi:YSU_00810 or pmob:HG718_01310 or fla:SY85_11130 or ahu:A6A40_03165 or bra:BRADO1063

5. Selenocystathionine L-homocysteine-lyase (deaminating), EC 4.4.1.8
   Selenocystathionine + H2O <-> Selenohomocysteine + NH3 + Pyruvate  (cytosol)
   Genes: hpx:HMPREF0462_0161

6. 5-methyltetrahydropteroyltri-L-glutamate:L-selenohomocysteine Se-methyltransferase, EC 2.1.1.13, 2.1.1.14
   5-Methyltetrahydropteroyltri-L-glutamate + Selenohomocysteine <-> Tetrahydropteroyltri-L-glutamate + Selenomethionine  (cytosol)
   Genes: daa:AKL17_2636

7. Selenomethionine:tRNAMet ligase (AMP-forming), EC 6.1.1.10
   Selenomethionine + ATP + 2 H+ + tRNA(Met) <-> Selenomethionyl-tRNA(Met) + PPi + AMP  (cytosol)
   Genes: hpyi:K750_06770

8. Selenocysteine synthase, EC 2.9.1.1
   Selenophosphate + L-Seryl-tRNA(Sec) <-> L-Selenocysteinyl-tRNA(Sec) + Phosphate + 2 H+  (cytosol)
   Genes: hpn:HPIN_07545

Genes: hpv:HPV225_1186, hpz:HPKB_0521, mhad:B586_16720, tsh:Tsac_0928, brk:CWS35_01960, ccoi:YSU_00810, pmob:HG718_01310, fla:SY85_11130, ahu:A6A40_03165, bra:BRADO1063, dap:Dacet_2085, hpyi:K750_06770, hpx:HMPREF0462_0161, daa:AKL17_2636, hpn:HPIN_07545